One subsystem of SRR9206453.asm1 (Gibbons-Lab/2021_microbiome_course_data), a genome-scale metabolic model of an organism or community that the file does not name: 4 reactions and 6 genes.
The model file names no subsystems; reactions are grouped by the subsystem or pathway that their identifiers have in BiGG, VMH, KEGG or MetaCyc, so a group may be only a fragment of its pathway.

reaction | equation | compartment | EC | gene rule | PMID
Fatty acid biosynthesis (n-C14:1) | Dodecanoyl-ACP (n-C12:0ACP) + 2 H+ + Malonyl-[acyl-carrier protein] + NADPH → Acyl carrier protein + CO2 + H2O + NADP+ + Cis-tetradec-7-enoyl-[acyl-carrier protein] (n-C14:1) | cytosol | - | (k141_17_22 and k141_18_20 and k141_31_83) or (k141_17_22 and k141_18_20 and k141_31_83 and k141_39_57) | -
B-ketoacyl synthetase (octadecanoate) | Acetyl-CoA + 23 H+ + 8 Malonyl CoA + 16 NADPH → 8 CO2 + 9 CoA + 7 H2O + 16 NADP+ + Octadecanoate (n-C18:0) | cytosol | 2.3.1.41 | (k141_17_22 and k141_31_83 and k141_39_57 and k141_43_497) or (k141_17_22 and k141_31_83 and k141_36_402 and k141_39_57 and k141_43_497) | -
B-ketoacyl synthetase (n-C18:1) | Acetyl-CoA + 22 H+ + 8 Malonyl CoA + 15 NADPH → 8 CO2 + 9 CoA + 7 H2O + 15 NADP+ + Octadecenoate (n-C18:1) | cytosol | - | (k141_17_22 and k141_31_83 and k141_39_57 and k141_43_497) or (k141_17_22 and k141_31_83 and k141_36_402 and k141_39_57 and k141_43_497) | -
B-ketoacyl synthetase (n-C16:1) | Acetyl-CoA + 19 H+ + 7 Malonyl CoA + 13 NADPH → 7 CO2 + 8 CoA + 6 H2O + Hexadecenoate (n-C16:1) + 13 NADP+ | cytosol | - | (k141_17_22 and k141_31_83 and k141_39_57 and k141_43_497) or (k141_17_22 and k141_31_83 and k141_36_402 and k141_39_57 and k141_43_497) | -

Subsystem: Fatty acid synthesis